# Cardiolipin Biosynthesis CL(8:0/a-13:0/i-14:0/23:0) (SMP0348119)

Organism: Homo sapiens
Category: Metabolite Pathway / Metabolic

## Description
Cardiolipin (CL) is an important component of the inner mitochondrial membrane where it constitutes about 20% of the total lipid composition. It is essential for the optimal function of numerous enzymes that are involved in mitochondrial energy metabolism (Wikipedia). Cardiolipin biosynthesis occurs mainly in the mitochondria, but there also exists an alternative synthesis route for CDP-diacylglycerol that takes place in the endoplasmic reticulum. This second route may supplement this pathway. All membrane-localized enzymes are coloured dark green in the image. First, dihydroxyacetone phosphate (or glycerone phosphate) from glycolysis is used by the cytosolic enzyme glycerol-3-phosphate dehydrogenase [NAD(+)] to synthesize sn-glycerol 3-phosphate. Second, the mitochondrial outer membrane enzyme glycerol-3-phosphate acyltransferase esterifies an acyl-group to the sn-1 position of sn-glycerol 3-phosphate to form 1-acyl-sn-glycerol 3-phosphate (lysophosphatidic acid or LPA). Third, the enzyme 1-acyl-sn-glycerol-3-phosphate acyltransferase converts LPA into phosphatidic acid (PA or 1,2-diacyl-sn-glycerol 3-phosphate) by esterifying an acyl-group to the sn-2 position of the glycerol backbone. PA is then transferred to the inner mitochondrial membrane to continue cardiolipin synthesis. Fourth, magnesium-dependent phosphatidate cytidylyltransferase catalyzes the conversion of PA into CDP-diacylglycerol. Fifth, CDP-diacylglycerol--glycerol-3-phosphate 3-phosphatidyltransferase synthesizes phosphatidylglycerophosphate (PGP). Sixth, phosphatidylglycerophosphatase and protein-tyrosine phosphatase dephosphorylates PGP to form phosphatidylglycerol (PG). Last, cardiolipin synthase catalyzes the synthesis of cardiolipin by transferring a phosphatidyl group from a second CDP-diacylglycerol to PG. It requires a divalent metal cation cofactor.

## Proteins
Glycerol-3-phosphate dehydrogenase [NAD(+)], cytoplasmic (GPD1, P21695); 1-Acyl-sn-glycerol-3-phosphate acyltransferase epsilon (AGPAT5, Q9NUQ2); Phosphatidate cytidylyltransferase 2 (CDS2, O95674); CDP-diacylglycerol--glycerol-3-phosphate 3-phosphatidyltransferase, mitochondrial (PGS1, Q32NB8); Phosphatidylglycerophosphatase and protein-tyrosine phosphatase 1 (PTPMT1, Q8WUK0); Cardiolipin synthase (CRLS1, Q9UJA2); Glycerol-3-phosphate acyltransferase

## Genes in the diagram
GPAM

## Metabolites
Anteisotridecanoyl-CoA; Coenzyme A; Cytidine monophosphate; Cytidine triphosphate; Dihydroxyacetone phosphate; Glycerol 3-phosphate; Hydrogen Ion; LysoPA(8:0/0:0); NAD; NADH; Octanoyl-CoA; PA(8:0/a-13:0); PG(16:0/16:0); Phosphate; Pyrophosphate; Water

## Reactions among these elements
1. Dihydroxyacetone phosphate + NADH => Glycerol 3-phosphate + NAD; catalysed by Glycerol-3-phosphate dehydrogenase [NAD(+)], cytoplasmic (GPD1)
2. Octanoyl-CoA + Glycerol 3-phosphate => Coenzyme A + LysoPA(8:0/0:0); catalysed by Glycerol-3-phosphate acyltransferase (GPAM)
3. LysoPA(8:0/0:0) + Anteisotridecanoyl-CoA => Coenzyme A + PA(8:0/a-13:0); catalysed by 1-Acyl-sn-glycerol-3-phosphate acyltransferase epsilon

## References
PMID 16678169, PMID 21173190, PMID 22409430, PMID 18238778, PMID 24549054, PMID 7772607, PMID 14702039, PMID 17974005